A KEGG organism pathway
Organism: Methanothermobacter sp. MT-2 (Prokaryotes > Archaea > Methanobacteriota > Methanothermobacter)
Projected from a reference pathway through KEGG orthologs, so not all of it need apply to this organism.

[Reaction sequence 1 (genes listed for only part of it)]
Step 1: L-Aspartate => 4-Phospho-L-aspartate. ATP + L-Aspartate <=> ADP + 4-Phospho-L-aspartate (R00480, EC 2.7.2.4). Catalysed by aspartate kinase: METMT2_0868.
Step 2: 4-Phospho-L-aspartate => L-Aspartate 4-semialdehyde. L-Aspartate 4-semialdehyde + Orthophosphate + NADP+ <=> 4-Phospho-L-aspartate + NADPH + H+ (R02291, EC 1.2.1.11). Catalysed by aspartate-semialdehyde dehydrogenase: METMT2_0865.
Step 3: L-Aspartate 4-semialdehyde <=> L-Homoserine. L-Homoserine + NAD+ <=> L-Aspartate 4-semialdehyde + NADH + H+ (R01773, EC 1.1.1.3). Catalysed by homoserine dehydrogenase: METMT2_0541. Alternatively: L-Homoserine + NADP+ <=> L-Aspartate 4-semialdehyde + NADPH + H+ (R01775, EC 1.1.1.3). Catalysed by homoserine dehydrogenase: METMT2_0541.
Step 4: L-Homoserine <=> O-Succinyl-L-homoserine. Succinyl-CoA + L-Homoserine <=> CoA + O-Succinyl-L-homoserine (R01777, EC 2.3.1.46). Catalysed by homoserine O-acetyltransferase/O-succinyltransferase: METMT2_0175.
Step 5: O-Succinyl-L-homoserine => L-Cystathionine. Reaction R03260. No gene is listed for this step.
Step 6: From the product of step 3: L-Homoserine => O-Phospho-L-homoserine. Reaction R01771. No gene is listed for this step.
Step 7: O-Phospho-L-homoserine => L-Cystathionine. Reaction R13363. No gene is listed for this step.
Step 8: L-Cystathionine => L-Homocysteine. Reaction R01286. No gene is listed for this step.
Step 9: L-Homocysteine => L-Methionine. 5-Methyltetrahydropteroyltri-L-glutamate + L-Homocysteine <=> Tetrahydropteroyltri-L-glutamate + L-Methionine (R04405, EC 2.1.1.14). Catalysed by 5-methyltetrahydropteroyltriglutamate--homocysteine methyltransferase: METMT2_0404.

[Further reactions]
  L-Methionine => S-Adenosyl-L-methionine. Orthophosphate + Diphosphate + S-Adenosyl-L-methionine <=> ATP + L-Methionine + H2O (R00177, EC 2.5.1.6). Catalysed by S-adenosylmethionine synthetase: METMT2_0029.
  S-Methyl-5-thio-D-ribose 1-phosphate <=> S-Methyl-5-thio-D-ribulose 1-phosphate (R04420, EC 5.3.1.23). Catalysed by methylthioribose-1-phosphate isomerase: METMT2_0207.
  5'-Methylthioadenosine => 5'-S-Methyl-5'-thioinosine. 5'-Methylthioadenosine + H2O <=> 5'-S-Methyl-5'-thioinosine + Ammonia (R09660, EC 3.5.4.31). Catalysed by 5-methylthioadenosine/S-adenosylhomocysteine deaminase: METMT2_1344.
  5'-S-Methyl-5'-thioinosine => S-Methyl-5-thio-D-ribose 1-phosphate. 5'-S-Methyl-5'-thioinosine + Orthophosphate <=> Hypoxanthine + S-Methyl-5-thio-D-ribose 1-phosphate (R09668, EC 2.4.2.44). Catalysed by 5'-methylthioinosine phosphorylase: METMT2_0141.
  L-Aspartate 4-semialdehyde => L-Homocysteine. Hydrogen sulfide + L-Aspartate 4-semialdehyde + 2 Reduced ferredoxin + 2 H+ <=> L-Homocysteine + H2O + 2 Oxidized ferredoxin (R12505, EC 2.8.1.16). Catalysed by L-aspartate semialdehyde sulfurtransferase: METMT2_0925; L-aspartate semialdehyde sulfurtransferase ferredoxin: METMT2_0924.
  L-Homocysteine => S-Inosyl-L-homocysteine. S-Inosyl-L-homocysteine + H2O <=> Inosine + L-Homocysteine (R12588, EC 3.13.1.9). Catalysed by S-inosyl-L-homocysteine hydrolase: METMT2_1475.
  S-Inosyl-L-homocysteine => S-Adenosyl-L-homocysteine. S-Adenosyl-L-homocysteine + H2O <=> S-Inosyl-L-homocysteine + Ammonia (R00193, EC 3.5.4.28). Catalysed by 5-methylthioadenosine/S-adenosylhomocysteine deaminase: METMT2_1344.
  L-Homoserine => O-Acetyl-L-homoserine. Acetyl-CoA + L-Homoserine <=> CoA + O-Acetyl-L-homoserine (R01776, EC 2.3.1.31). Catalysed by homoserine O-acetyltransferase/O-succinyltransferase: METMT2_0175.
  2-Oxobutanoate <=> (S)-2-Aminobutanoate. (S)-2-Aminobutanoate + 2-Oxoglutarate <=> 2-Oxobutanoate + L-Glutamate (R10991, EC 2.6.1.42). Catalysed by branched-chain amino acid aminotransferase: METMT2_0088.
  3-Sulfino-L-alanine => 3-Sulfinylpyruvate. 3-Sulfino-L-alanine + 2-Oxoglutarate <=> 3-Sulfinylpyruvate + L-Glutamate (R02619, EC 2.6.1.1). Catalysed by aspartate aminotransferase: METMT2_0222, METMT2_1523.
  L-Cysteine <=> Mercaptopyruvate. L-Cysteine + 2-Oxoglutarate <=> Mercaptopyruvate + Glutamate (R00896, EC 2.6.1.1). Catalysed by aspartate aminotransferase: METMT2_0222, METMT2_1523.
  L-Cysteate <=> 3-Sulfopyruvate. L-Cysteate + 2-Oxoglutarate <=> 3-Sulfopyruvate + L-Glutamate (R02433, EC 2.6.1.1). Catalysed by aspartate aminotransferase: METMT2_0222, METMT2_1523.
  3-Phosphonooxypyruvate <=> 3-Phospho-D-glycerate. 3-Phospho-D-glycerate + NAD+ <=> 3-Phosphonooxypyruvate + NADH + H+ (R01513, EC 1.1.1.95). Catalysed by D-3-phosphoglycerate dehydrogenase / 2-oxoglutarate reductase: METMT2_1001.
  L-Methionine S-oxide => L-Methionine. L-Methionine + Thioredoxin disulfide + H2O <=> L-Methionine S-oxide + Thioredoxin (R02025, EC 1.8.4.14). Catalysed by L-methionine (R)-S-oxide reductase: METMT2_0566.
  (2R)-3-Sulfolactate <=> 3-Sulfopyruvate. (2R)-3-Sulfolactate + NAD+ <=> 3-Sulfopyruvate + NADH + H+ (R07136, EC 1.1.1.37). Catalysed by malate dehydrogenase: METMT2_0653.

[Compounds on the reference map, across all species]
S-Adenosyl-L-methionine; S-Adenosyl-L-homocysteine; Pyruvate; L-Alanine; L-Aspartate; Glutathione; Sulfate; L-Serine; L-Methionine; Sulfite; L-Cysteine; 2-Oxobutanoate; L-Homocysteine; 5'-Methylthioadenosine; 3-Phospho-D-glycerate; L-Homoserine; Hydrogen sulfide; Methanethiol; L-Aspartate 4-semialdehyde; L-Cystine; L-Cysteate; 3-Sulfino-L-alanine; D-Cysteine; Mercaptopyruvate; O-Acetyl-L-serine; O-Phospho-L-serine; O-Acetyl-L-homoserine; O-Phospho-L-homoserine; O-Succinyl-L-homoserine; S-Adenosylmethioninamine; 4-Methylthio-2-oxobutanoic acid; 1-Aminocyclopropane-1-carboxylate; L-Homocystine; Thiocysteine; Dehydroalanine; L-Cystathionine; (S)-2-Aminobutanoate; L-Methionine S-oxide; 4-Phospho-L-aspartate; 5-Methylthio-D-ribose; N-Formylmethionine; 3-Phosphonooxypyruvate; S-Inosyl-L-homocysteine; S-Ribosyl-L-homocysteine; S-Methyl-5-thio-D-ribose 1-phosphate; S-Methyl-5-thio-D-ribulose 1-phosphate; Nicotianamine; Aminoacyl-L-methionine; S-Glutathionyl-L-cysteine; 3-Sulfinylpyruvate; 3-Sulfopyruvate; 3-Mercaptolactate; S-Sulfo-L-cysteine; Ethylene; 3-(Methylthio)propanoate; Sulfur dioxide; 1-Deoxy-D-xylulose 5-phosphate; HSO3-; (S)-3-Sulfolactate; (2R)-3-Sulfolactate; 1,2-Dihydroxy-5-(methylthio)pent-1-en-3-one; 2,3-Diketo-5-methylthiopentyl-1-phosphate; 2-Hydroxy-3-keto-5-methylthiopentenyl-1-phosphate; N-Acyl-L-homoserine lactone; 5'-S-Methyl-5'-thioinosine; gamma-L-Glutamyl-L-2-aminobutyrate; Ophthalmate; S-Methyl-1-thio-D-xylulose 5-phosphate

The pathway described above: Cysteine and methionine metabolism - Methanothermobacter sp. MT-2
KEGG pathway metz00270
Class: Metabolism > Amino acid metabolism

Cysteine and methionine are sulfur-containing amino acids. Cysteine is synthesized from serine through different pathways in different organism groups. In bacteria and plants, cysteine is converted from serine (via acetylserine) by transfer of hydrogen sulfide. In animals, methionine-derived homocysteine is used as sulfur source and its condensation product with serine (cystathionine) is converted to cysteine. Cysteine is metabolized to pyruvate in multiple routes. Methionine is an essential amino acid, which animals cannot synthesize. In bacteria and plants, methionine is synthesized from aspartate. S-Adenosylmethionine (SAM), synthesized from methionine and ATP, is a methyl group donor in many important transfer reactions including DNA methylation for regulation of gene expression. SAM may also be used to regenerate methionine in the methionine salvage pathway.

[Related pathways]
  Glycolysis / Gluconeogenesis; Alanine, aspartate and glutamate metabolism; Glycine, serine and threonine metabolism; Valine, leucine and isoleucine biosynthesis; Pyruvate metabolism; Propanoate metabolism; Pantothenate and CoA biosynthesis; Terpenoid backbone biosynthesis; Sulfur metabolism
